Phenylalanine metabolism - Sphingopyxis sp. YF1
KEGG pathway spyf00360
Organism: Sphingopyxis sp. YF1 (Prokaryotes > Bacteria > Alphaproteobacteria > Sphingopyxis)
Derived from the reference map by orthology, which does not show that the pathway is active here.
Class: Metabolism > Amino acid metabolism

[Phenylacetate degradation, phenylaxetate => acetyl-CoA/succinyl-CoA (module M00878, partly present)]
(1) Phenylacetic acid => Phenylacetyl-CoA. Reaction R02539. No gene is listed for this step.
(2) Phenylacetyl-CoA => 2-(1,2-Epoxy-1,2-dihydrophenyl)acetyl-CoA. Phenylacetyl-CoA + Oxygen + NADPH + H+ <=> 2-(1,2-Epoxy-1,2-dihydrophenyl)acetyl-CoA + H2O + NADP+ (R09838, EC 1.14.13.149). Catalysed by ring-1,2-phenylacetyl-CoA epoxidase subunit PaaC: paaI (EAO27_19530); ring-1,2-phenylacetyl-CoA epoxidase subunit PaaD: paaJ (EAO27_19535); ring-1,2-phenylacetyl-CoA epoxidase subunit PaaE: EAO27_19540.
(3) 2-(1,2-Epoxy-1,2-dihydrophenyl)acetyl-CoA <=> 2-Oxepin-2(3H)-ylideneacetyl-CoA (R09837, EC 5.3.3.18). Catalysed by 2-(1,2-epoxy-1,2-dihydrophenyl)acetyl-CoA isomerase: EAO27_09540, EAO27_09600, EAO27_09870, EAO27_13155, EAO27_19515.
(4) 2-Oxepin-2(3H)-ylideneacetyl-CoA => 3-Oxo-5,6-dehydrosuberyl-CoA semialdehyde. 2-Oxepin-2(3H)-ylideneacetyl-CoA + H2O <=> 3-Oxo-5,6-dehydrosuberyl-CoA semialdehyde (R09836, EC 3.3.2.12). Catalysed by oxepin-CoA hydrolase / 3-oxo-5,6-dehydrosuberyl-CoA semialdehyde dehydrogenase: paaZ (EAO27_19510).
(5) 3-Oxo-5,6-dehydrosuberyl-CoA semialdehyde => 3-Oxo-5,6-dehydrosuberyl-CoA. 3-Oxo-5,6-dehydrosuberyl-CoA semialdehyde + NADP+ + H2O <=> 3-Oxo-5,6-dehydrosuberyl-CoA + NADPH + H+ (R09820, EC 1.2.1.91). Catalysed by oxepin-CoA hydrolase / 3-oxo-5,6-dehydrosuberyl-CoA semialdehyde dehydrogenase: paaZ.
(6) 3-Oxo-5,6-dehydrosuberyl-CoA => 5-Carboxy-2-pentenoyl-CoA. 3-Oxo-5,6-dehydrosuberyl-CoA + CoA <=> 5-Carboxy-2-pentenoyl-CoA + Acetyl-CoA (R09839, EC 2.3.1.223). Catalysed by 2-(1,2-epoxy-1,2-dihydrophenyl)acetyl-CoA isomerase: EAO27_09540, EAO27_09600, EAO27_09870, EAO27_13155, EAO27_19515.
(7) 5-Carboxy-2-pentenoyl-CoA => (3S)-3-Hydroxyadipyl-CoA. 5-Carboxy-2-pentenoyl-CoA + H2O <=> (3S)-3-Hydroxyadipyl-CoA (R06942, EC 4.2.1.17). Catalysed by enoyl-CoA hydratase: EAO27_18930.
(8) (3S)-3-Hydroxyadipyl-CoA => 3-Oxoadipyl-CoA. (3S)-3-Hydroxyadipyl-CoA + NAD+ <=> 3-Oxoadipyl-CoA + NADH + H+ (R06941, EC 1.1.1.157). Catalysed by 3-hydroxybutyryl-CoA dehydrogenase: EAO27_19065.
(9) 3-Oxoadipyl-CoA => Succinyl-CoA. Reaction R00829. No gene is listed for this step.

[Further reactions]
- trans-Cinnamate => cis-3-(3-Carboxyethenyl)-3,5-cyclohexadiene-1,2-diol. trans-Cinnamate + Oxygen + NADH + H+ <=> cis-3-(3-Carboxyethenyl)-3,5-cyclohexadiene-1,2-diol + NAD+ (R06783, EC 1.14.12.19). Catalysed by 3-phenylpropionate/trans-cinnamate dioxygenase ferredoxin reductase component: EAO27_03395.
- 2-Hydroxy-2,4-pentadienoate => 4-Hydroxy-2-oxopentanoate. 2-Hydroxy-2,4-pentadienoate + H2O <=> 4-Hydroxy-2-oxopentanoate (R02601, EC 4.2.1.80). Catalysed by 2-keto-4-pentenoate hydratase: EAO27_20000.
- Phenylpropanoate => cis-3-(Carboxy-ethyl)-3,5-cyclo-hexadiene-1,2-diol. Phenylpropanoate + Oxygen + NADH + H+ <=> cis-3-(Carboxy-ethyl)-3,5-cyclo-hexadiene-1,2-diol + NAD+ (R06782, EC 1.14.12.19). Catalysed by 3-phenylpropionate/trans-cinnamate dioxygenase ferredoxin reductase component: EAO27_03395.
- Phenylacetyl-CoA => Phenylacetic acid. Phenylacetyl-CoA + H2O <=> Phenylacetic acid + CoA (R09840, EC 3.1.2.-). Catalysed by acyl-CoA thioesterase: EAO27_08730.
- Phenylpyruvate <=> L-Phenylalanine. L-Phenylalanine + 2-Oxoglutarate <=> Phenylpyruvate + L-Glutamate (R00694, EC 2.6.1.1, 2.6.1.9). Catalysed by aspartate aminotransferase: EAO27_01145, EAO27_13855; histidinol-phosphate aminotransferase: EAO27_18165.
- D-Phenylalanine => Phenylpyruvate. D-Phenylalanine + H2O + Quinone <=> Phenylpyruvate + Ammonia + Hydroquinone (R01374, EC 1.4.5.1). Catalysed by D-amino-acid dehydrogenase: EAO27_07520.
- Phenylpyruvate => 2-Hydroxyphenylacetate. Phenylpyruvate + Oxygen <=> 2-Hydroxyphenylacetate + CO2 (R01372, EC 1.13.11.27). Catalysed by 4-hydroxyphenylpyruvate dioxygenase: hppD (EAO27_16460).
- 2-Phenylacetamide => Phenylacetic acid. 2-Phenylacetamide + H2O <=> Phenylacetic acid + Ammonia (R02540, EC 3.5.1.4). Catalysed by amidase: EAO27_12150.
- L-Phenylalanine => 2-Phenylacetamide. L-Phenylalanine + Oxygen <=> 2-Phenylacetamide + CO2 (R00698, EC 1.11.1.21). Catalysed by catalase-peroxidase: katG (EAO27_02825).
- L-Phenylalanine => L-Tyrosine. Tetrahydrobiopterin + L-Phenylalanine + Oxygen <=> Dihydrobiopterin + L-Tyrosine + H2O (R01795, EC 1.14.16.1). Catalysed by phenylalanine-4-hydroxylase: EAO27_15115.
- Phenylethyl alcohol <=> Phenylacetaldehyde. Phenylethyl alcohol + NAD+ <=> Phenylacetaldehyde + NADH + H+ (R02611, EC 1.1.1.90). Catalysed by aryl-alcohol dehydrogenase: EAO27_16870.

[Other genes on the map]
- EAO27_19520: 1,2-phenylacetyl-CoA epoxidase subunit
- EAO27_19525: 1,2-phenylacetyl-CoA epoxidase subunit
